A KEGG organism pathway
Organism: Lactococcus lactis subsp. lactis KLDS 4.0325 (Prokaryotes > Bacteria > Bacilli > Lactococcus)
Projected from a reference pathway through KEGG orthologs, so not all of it need apply to this organism.

Genes
- P620_10150: undecaprenyl/decaprenyl-phosphate alpha-N-acetylglucosaminyl 1-phosphate transferase [K02851; EC 2.7.8.33, 2.7.8.35]

Name of this pathway: O-Antigen repeat unit biosynthesis - Lactococcus lactis subsp. lactis KLDS 4.0325
KEGG pathway lld00542
Class: Metabolism > Glycan biosynthesis and metabolism
